One subsystem of 1512.95 (emmamglass/ProbioticsAndWomensHealth), a genome-scale metabolic model of [Clostridium] symbiosum: 9 reactions and 13 genes.
The model file names no subsystems; reactions are grouped by the subsystem or pathway that their identifiers have in BiGG, VMH, KEGG or MetaCyc, so a group may be only a fragment of its pathway.
Gene identifiers with a prefix, such as acac:EYQ97_06790, appear to be sequence matches in KEGG and can belong to other species.

1. (S)-3-Hydroxybutanoyl-CoA:NADP+ oxidoreductase, EC 1.1.1.157
   NADPH + H+ + Acetoacetyl-CoA <=> (S)-3-Hydroxybutyryl-CoA + NADP  (cytosol)
   Genes: acac:EYQ97_06790 or bprs:CK3_17850

2. 4-oxalocrotonate tautomerase, EC 5.3.2.-, 5.3.2.6
   2-Hydroxymuconate <=> 4-Oxalocrotonate  (cytosol)
   Genes: cso:CLS_17740

3. 2-Hydroxymuconate-Semialdehyde Formylhydrolase, EC 3.7.1.9
   2-Hydroxymuconic semialdehyde + H2O => Formate + H+ + Oxopent-4-enoate  (cytosol)
   Genes: bts:Btus_2330

4. 4-Carboxymethylbut-3-en-4-olide enol-lactonohydrolase, EC 3.1.1.24
   3-oxoadipate-enol-lactone + H2O <=> 3-Oxoadipate + H+  (cytosol)
   Genes: play:DNR44_016215 or psyt:DSAG12_01232

5. 4-Hydroxy-4-Methyl-2-Oxoglutarate Pyruvate-Lyase (Pyruvate-Forming), EC 4.1.3.17
   Parapyruvate <=> 2 Pyruvate  (cytosol)
   Genes: rme:Rmet_4233 or reu:Reut_B4616 or beba:BWI17_02475 or ped:ING2D1G_0349

6. 4-Carboxy-4-Hydroxy-2-Oxoadipate Oxaloacetate-Lyase (Pyruvate-Forming), EC 4.1.3.17
   4-Carboxy-4-hydroxy-2-oxoadipate <=> Pyruvate + Oxaloacetate  (cytosol)
   Genes: rme:Rmet_4233 or reu:Reut_B4616 or beba:BWI17_02475 or ped:ING2D1G_0349

7. 2,5-Dihydro-5-oxofuran-2-acetate lyase (decyclizing), EC 5.5.1.1
   cis,cis-Muconate + H+ <=> (+)-Muconolactone  (cytosol)
   Genes: pdx:Psed_0821

8. Glutaconyl Coenzyme A Decarboxylase, EC 4.1.1.70, 7.2.4.e
   Glutaconyl-1-CoA + H+ => CO2 + Crotonyl-CoA  (cytosol)
   Genes: cso:CLS_16270

9. 2-Hydroxy-4-oxobutane-1,2,4-tricarboxylate 2,3-hydro-lyase, EC 4.2.1.83
   4-Carboxy-4-hydroxy-2-oxoadipate <=> 4-Oxalomesaconate + H2O  (cytosol)
   Genes: pse:NH8B_3548

Genes: acac:EYQ97_06790, bprs:CK3_17850, cso:CLS_17740, bts:Btus_2330, play:DNR44_016215, psyt:DSAG12_01232, rme:Rmet_4233, reu:Reut_B4616, beba:BWI17_02475, ped:ING2D1G_0349, pdx:Psed_0821, cso:CLS_16270, pse:NH8B_3548

Subsystem: Benzoate degradation